1311573.5 (emmamglass/PATHGENN): Nitrogen metabolism
Organism: Helicobacter pylori UM032
4 reactions and 7 genes.
The model file names no subsystems; reactions are grouped by the subsystem or pathway that their identifiers have in BiGG, VMH, KEGG or MetaCyc, so a group may be only a fragment of its pathway.
Gene identifiers with a prefix, such as hpyr:K747_06330, appear to be sequence matches in KEGG and can belong to other species.

1. ATP:carbamate phosphotransferase, EC 2.7.2.2
   Carbamate + ATP <-> ADP + Carbamoylphosphate  (cytosol)
   Genes: hpyr:K747_06330 or hpyr:K747_04835 or haxi:HAALTHF_04080n

2. ethylnitronate:oxygen 2-oxidoreductase (nitrite-forming), EC 1.13.12.16
   Ethylnitronate + FMNH2 + O2 + H+ <-> Nitrite + H2O + FMN + Acetaldehyde  (cytosol)
   Genes: hpo:HMPREF4655_20826

3. ammonium-hydroxide:NADP+ oxidoreductase, EC 1.7.1.4
   3 NADH + 4 H+ + Nitrite -> NH4OH + H2O + 3 NAD  (cytosol)
   Genes: pca:Pcar_2879

4. reduced ferredoxin:dinitrogen oxidoreductase (ATP-hydrolysing), EC 1.18.6.1
   N2 + 16 H2O + 16 ATP + 8 Reducedferredoxin <-> 16 ADP + 16 Phosphate + 2 NH3 + 6 H+ + 8 Oxidizedferredoxin + H2  (cytosol)
   Genes: cfm:BJL90_12460 or mvu:Metvu_0884